One subsystem of AGORA2 Pediococcus acidilactici 7 4, a genome-scale metabolic model of Pediococcus acidilactici 7 4, version 2.01: 9 reactions and 14 genes.
Reactions are grouped by the subsystem they have in other AGORA2 strains.

1. tRNA uracil 4-sulfurtransferase
   Adenylyl-[ThiS protein] + S-sulfanylcysteine-[IscS protein] + NADPH <=> AMP + HS-[IscS protein] + NADP+ + Thiocarboxy-[ThiS protein]  (cytoplasm)
   Genes: 563194.3.1241_15.peg

2. thiazole phosphate synthesis
   ATP + L-cysteine + 1-deoxy-D-xylulose 5-phosphate + L-tyrosine => 4-Hydroxy-benzyl alcohol + 4-Methyl-5-(2-phosphoethyl)-thiazole + L-alanine + AMP + CO2 + H2O + H+ + Diphosphate  (cytoplasm)
   Genes: 563194.3.peg.1242 or 563194.3.peg.1726

3. thiamine-phosphate diphosphorylase, EC 2.5.1.3
   2-Methyl-4-amino-5-hydroxymethylpyrimidine diphosphate + 4-Methyl-5-(2-phosphoethyl)-thiazole + H+ => Diphosphate + Thiamin monophosphate  (cytoplasm)
   Genes: 563194.3.peg.1532 or 563194.3.peg.849

4. Thiamine-phosphate diphosphorylase
   2-Methyl-4-amino-5-hydroxymethylpyrimidine diphosphate + 4-Methyl-5-[2-(phosphonooxy)ethyl]-1,3-thiazole-2-carboxylate + 2 H+ <=> CO2 + Diphosphate + Thiamin monophosphate  (cytoplasm)
   Genes: 563194.3.1532_5.peg or 563194.3.849_5.peg

5. Thiamin Pyrophosphokinase (Ec 2.7.6.2)
   ATP + Thiamin => AMP + H+ + Thiamine diphosphate  (cytoplasm)
   Genes: 563194.3.peg.584

6. thiaminase, EC 3.5.99.2
   H2O + Thiamin => 4-Amino-5-hydroxymethyl-2-methylpyrimidine + 4-Methyl-5-(2-hydroxyethyl)-thiazole + H+  (cytoplasm)
   Genes: 563194.3.peg.848

7. hydroxymethylpyrimidine kinase (ATP), EC 2.7.1.49
   4-Amino-5-hydroxymethyl-2-methylpyrimidine + ATP => 4-Amino-2-methyl-5-phosphomethylpyrimidine + ADP + H+  (cytoplasm)
   Genes: 563194.3.peg.1773 or 563194.3.peg.850

8. phosphomethylpyrimidine kinase, EC 2.7.4.7
   4-Amino-2-methyl-5-phosphomethylpyrimidine + ATP => 2-Methyl-4-amino-5-hydroxymethylpyrimidine diphosphate + ADP  (cytoplasm)
   Genes: 563194.3.1773_18.peg or 563194.3.850_18.peg

9. hydroxyethylthiazole kinase, EC 2.7.1.50
   4-Methyl-5-(2-hydroxyethyl)-thiazole + ATP => 4-Methyl-5-(2-phosphoethyl)-thiazole + ADP + H+  (cytoplasm)
   Genes: 563194.3.peg.851

Subsystem: Thiamine metabolism